Organism: Saccharomyces cerevisiae S288C
Source: YMDB

Metabolites
Coenzyme A; Glycerol 3-phosphate; Pyrophosphate; LPA(16:0/0:0); Cytidine triphosphate; Palmityl-CoA; Dihydroxyacetone phosphate; Cytidine monophosphate; NADPH; NADP; hexadec-2-enoyl-CoA; palmitoyl-CoA; hydron; water; phosphate; PA(16:0/16:1(9Z)); CL(14:0/16:0/16:0/22:0); 1-MLCL(0:0/16:0/16:0/22:0); 2-MLCL(16:0/16:0/22:0/0:0); CDP-DG(14:0/16:0); CDP-DG(16:0/22:0); PA(14:0/16:0); PGP(14:0/16:0); PG(14:0/16:0); Glycerone phosphate

Pathway: Cardiolipin Biosynthesis CL(14:0/16:0/16:0/22:0) (PW008965)